D-Glutamine and D-glutamate metabolism in Sanguibacter keddieii
Subsystem of 60920.0 (lanl/friendlyNets), a genome-scale metabolic model of Sanguibacter keddieii. It holds 3 reactions and 3 genes.
The model file names no subsystems; reactions are grouped by the subsystem or pathway that their identifiers have in BiGG, VMH, KEGG or MetaCyc, so a group may be only a fragment of its pathway.

1. UDP-N-acetylmuramate:L-alanine ligase (ADP-forming) (rxn02286_c0), EC 6.3.2.8
   UDP-MurNAc + ATP + L-Alanine => UDP-N-acetylmuramoyl-L-alanine + ADP + Phosphate + H+  (cytosol)
   Genes: ACZ22194.1

2. UDP-N-acetylmuramoyl-L-alanine:D-glutamate ligase(ADP-forming) (rxn02008_c0), EC 6.3.2.9
   D-Glutamate + ATP + UDP-N-acetylmuramoyl-L-alanine => ADP + Phosphate + H+ + UDP-N-acetylmuramoyl-L-alanyl-D-glutamate  (cytosol)
   Genes: ACZ22197.1

3. glutamate racemase (rxn00193_c0), EC 5.1.1.3
   L-Glutamate <=> D-Glutamate  (cytosol)
   Genes: ACZ22412.1